One subsystem of AGORA2 Escherichia coli MS 146 1, a genome-scale metabolic model of Escherichia coli MS 146 1, version 2.01: 4 reactions and 6 genes.

- (R)-5-Diphosphomevalonate + ATP → ADP + CO2 + Isopentenyl diphosphate + phosphate in the cytosol. Diphosphomevalonate Decarboxylase, Cytosol, encoded by WP_000137657.1.
- Isopentenyl diphosphate ⇌ Dimethylallyl diphosphate in the cytosol. Isopentenyl-Diphosphate D-Isomerase (EC 5.3.3.2), encoded by WP_001192820.1 or HMPREF9543_RS19940.
- Farnesyl diphosphate ⇌ alpha-Farnesene + Diphosphate in the cytosol. (2E,6E)-farnesyl-diphosphate diphosphate-lyase(alpha-farnesene-forming), encoded by WP_001311010.1 or HMPREF9543_RS04165.
- ATP + (R)-mevalonate → (R)-5-phosphonatomevalonate(3-) + ADP + H+ in the cytosol. Mevalonate Kinase (ATP) Cytosol, encoded by WP_001219309.1.

Subsystem: Squalene and cholesterol synthesis